CoA synthesis in Staphylococcus aureus subsp aureus CIG290
Subsystem of AGORA2 Staphylococcus aureus subsp aureus CIG290, a genome-scale metabolic model of Staphylococcus aureus subsp aureus CIG290, version 2.01. It holds 11 reactions and 10 genes.

reaction | equation | compartment | EC | gene rule | PMID
acyl-carrier protein synthase | apoprotein + CoA => acyl carrier protein + H+ + adenosine 3,5-bismonophosphate(4-) | cytosol | 2.7.8.7 | DH59_RS17310 | -
3-methyl-2-oxobutanoate hydroxymethyltransferase | 3-methyl-2-oxobutanoate + H2O + 5,10-Methylenetetrahydrofolate => 2-Dehydropantoate + 5,6,7,8-Tetrahydrofolate | cytosol | 2.1.2.11 | 931451.3.479.peg | -
2-dehydropantoate 2-reductase | 2-Dehydropantoate + H+ + NADPH => NADP+ + (R)-Pantoate | cytosol | 1.1.1.169 | 931451.3.308.peg or 931451.3.480.peg | -
pantothenate synthase | beta-alanine + ATP + (R)-Pantoate => AMP + H+ + (R)-Pantothenate + Diphosphate | cytosol | 6.3.2.1 | 931451.3.478.peg | -
Pantothenate Kinase | ATP + (R)-Pantothenate => D-4-Phosphopantothenate + ADP + H+ | cytosol | 2.7.1.33 | 931451.3.2681_8.peg | -
Phosphopantothenate-Cysteine Ligase | D-4-Phosphopantothenate + ATP + L-cysteine => N-((R)-4-Phosphopantothenoyl)-L-cysteine + AMP + H+ + Diphosphate | cytosol | 6.3.2.-, 6.3.2.5 | DH59_RS12710 | -
Phosphopantothenoylcysteine Decarboxylase | N-((R)-4-Phosphopantothenoyl)-L-cysteine + H+ => CO2 + Pantetheine 4-phosphate | cytosol | 4.1.1.36 | 931451.3.1685.peg | -
Phosphopantetheine Adenylyltransferase (Ec 2.7.7.3) | ATP + H+ + Pantetheine 4-phosphate => Dephospho-CoA + Diphosphate | cytosol | - | 931451.3.1600_15.peg | -
Dephospho Coenzyme A Kinase | ATP + Dephospho-CoA => ADP + CoA + H+ | cytosol | 2.7.1.24 | 931451.3.2258_12.peg | -
ATP:Pantothenate 4-Phosphotransferase | ATP + pantetheine <=> ADP + H+ + Pantetheine 4-phosphate | cytosol | 2.7.1.33 | 931451.3.2681_8.peg | -
(R)-4-Phosphopantothenate:L-Cysteine Ligase Ec:6.3.2.5 | D-4-Phosphopantothenate + CTP + L-cysteine => N-((R)-4-Phosphopantothenoyl)-L-cysteine + CMP + H+ + Diphosphate | cytosol | 6.3.2.5 | 931451.3.1685.peg | -